Methane metabolism in Haemophilus parainfluenzae ATCC 33392
Subsystem of 888828.3 (emmamglass/ProbioticsAndWomensHealth), a genome-scale metabolic model of Haemophilus parainfluenzae ATCC 33392. It holds 10 reactions and 13 genes.
The model file names no subsystems; reactions are grouped by the subsystem or pathway that their identifiers have in BiGG, VMH, KEGG or MetaCyc, so a group may be only a fragment of its pathway.
Gene identifiers with a prefix, such as hpr:PARA_08440, appear to be sequence matches in KEGG and can belong to other species.

1. Fructose-Bisphosphate Aldolase, Putative, EC 4.1.2.13
   Glycerone-phosphate + Glyceraldehyde3-phosphate <=> D-fructose-1,6-bisphosphate  (cytosol)
   Genes: hpr:PARA_08440

2. Phosphofructokinase, EC 2.7.1.11
   ATP + D-fructose-6-phosphate <=> ADP + H+ + D-fructose-1,6-bisphosphate  (cytosol)
   Genes: hpr:PARA_09800

3. Fructose-1,6-Bisphosphatase, Putative / D-Fructose-1,6-Bisphosphate 1-Phosphohydrolase, Putative / Fbpase, Putative, EC 3.1.3.11
   H2O + D-fructose-1,6-bisphosphate <=> Phosphate + D-fructose-6-phosphate  (cytosol)
   Genes: hpr:PARA_05880 or hpr:PARA_18310

4. rxn07849, EC 1.2.99.5
   Formylmethanofuran + H2O <=> Methanofuran + Formate  (cytosol)
   Genes: afg:AFULGI_00004370

5. Formate dehydrogenase (NADP+), EC 1.17.1.10, 1.2.1.43
   NADP + Formate => NADPH + CO2  (cytosol)
   Genes: chy:CHY_0733 or dal:Dalk_2596

6. (2S)-Lactyl-2-Diphospho-5'-Guanosine:7,8-Didemethyl-8-Hydroxy-5-Deazariboflavin Lactylphosphotransferase, EC 2.7.8.28
   7,8-didemethyl-8-hydroxy-5-deazariboflavin + lactyl-(2)-diphospho-(5')-guanosine => 10-[(2S,3S,4R)-5-{[(1S)-1-carboxylatoethyl phosphonato]oxy}-2,3,4-trihydroxypentyl]-8-hydroxy- 2,4-dioxo-2H,3H,4H,10H-pyrimido[4,5-b]quinolin-3-ide + H+ + GMP  (cytosol)
   Genes: mew:MSWAN_0206

7. Hydrogen:Coenzyme F420 Oxidoreductase, EC 1.12.98.1
   Coenzyme F420 + H+ + H2 <=> Reduced coenzyme F420  (cytosol)
   Genes: dly:Dehly_0725 or mett:CIT01_04670

8. L-glutamate:coenzyme gamma-F420-2 (ADP-forming), EC 6.3.2.32
   ATP + L-Glutamate + Coenzyme F420 => 5-O-({[(2S)-1-{[(1S)-1-carboxylato-4-{[(1S)-1-carboxylato-4-{[(1S)-1,3-dicarboxylatopropyl]amino}-4-oxobutyl]amino}-4-oxobutyl]amino}-1-oxopropan-2-yl]oxy}phosphinato)-1-deoxy-1-(8-hydroxy-2,4-dioxo-2H-pyrimido[4,5-b]quinolin-3-id-10(4H)-yl)-D-ribitol + ADP + Phosphate + H+  (cytosol)
   Genes: proc:Ptc2401_00937

9. 5,10-methylenetetrahydromethanopterin:glycine hydroxymethyltransferase, EC 2.1.2.-, 2.1.2.1
   H4MPT + L-Serine <=> 5,10-Methylenetetrahydromethanopterin + H2O + Glycine  (cytosol)
   Genes: hpr:PARA_01610

10. carbon-monoxide,water:ferredoxin oxidoreductase, EC 1.2.7.4
   CO2 + 3 H+ + Reducedferredoxin <=> H2O + CO + Oxidizedferredoxin  (cytosol)
   Genes: tfr:BR63_06570